Pathway: Protein processing in endoplasmic reticulum - Cupriavidus necator H16
KEGG pathway reh04141
Organism: Cupriavidus necator H16 (Prokaryotes > Bacteria > Betaproteobacteria > Cupriavidus)
Projected from a reference pathway through KEGG orthologs, so not all of it need apply to this organism.
Class: Genetic Information Processing > Folding, sorting and degradation

## Genes
* htpG (H16_A2654): molecular chaperone HtpG [K04079]
* ibpA1 (H16_A1423): HSP20 family protein [K13993]
* ibpA3 (H16_A2014): HSP20 family protein [K13993]
